Pathway: Pentose phosphate pathway - Bifidobacterium longum subsp. longum BBMN68
KEGG pathway blb00030
Organism: Bifidobacterium longum subsp. longum BBMN68 (Prokaryotes > Bacteria > Actinomycetota > Bifidobacterium)
The steps and any description are KEGG's general ones. This genome's genes are matched to them by orthology.
Class: Metabolism > Carbohydrate metabolism

## Pentose phosphate pathway (Pentose phosphate cycle) (module M00004, complete in this genome)
Step 1: beta-D-Glucose 6-phosphate => D-Glucono-1,5-lactone 6-phosphate. beta-D-Glucose 6-phosphate + NADP+ <=> D-Glucono-1,5-lactone 6-phosphate + NADPH + H+ (R02736, EC 1.1.1.363, 1.1.1.49). Catalysed by glucose-6-phosphate 1-dehydrogenase: zwf (BBMN68_1185). Alternatively: beta-D-Glucose 6-phosphate + NAD+ <=> D-Glucono-1,5-lactone 6-phosphate + NADH + H+ (R10907, EC 1.1.1.363). Catalysed by glucose-6-phosphate 1-dehydrogenase: zwf.
Step 2: D-Glucono-1,5-lactone 6-phosphate => 6-Phospho-D-gluconate. D-Glucono-1,5-lactone 6-phosphate + H2O <=> 6-Phospho-D-gluconate (R02035, EC 3.1.1.31). Catalysed by 6-phosphogluconolactonase: magB (BBMN68_1187).
Step 3: 6-Phospho-D-gluconate => D-Ribulose 5-phosphate. 6-Phospho-D-gluconate + NADP+ <=> D-Ribulose 5-phosphate + CO2 + NADPH + H+ (R01528, EC 1.1.1.44). Catalysed by 6-phosphogluconate dehydrogenase: gnd (BBMN68_1188). Alternatively: 6-Phospho-D-gluconate + NAD+ <=> D-Ribulose 5-phosphate + CO2 + NADH + H+ (R10221, EC 1.1.1.343). Catalysed by 6-phosphogluconate dehydrogenase: gnd.
Step 4: D-Ribulose 5-phosphate <=> D-Xylulose 5-phosphate (R01529, EC 5.1.3.1). Catalysed by ribulose-phosphate 3-epimerase: rpe (BBMN68_466).
Step 5: From the product of step 3: D-Ribulose 5-phosphate <=> D-Ribose 5-phosphate. D-Ribose 5-phosphate <=> D-Ribulose 5-phosphate (R01056, EC 5.3.1.6). Catalysed by ribose 5-phosphate isomerase A: rpiA (BBMN68_1657).
Step 6: D-Ribose 5-phosphate + D-Xylulose 5-phosphate <=> Sedoheptulose 7-phosphate + D-Glyceraldehyde 3-phosphate. Sedoheptulose 7-phosphate + D-Glyceraldehyde 3-phosphate <=> D-Ribose 5-phosphate + D-Xylulose 5-phosphate (R01641, EC 2.2.1.1). Catalysed by transketolase: tktA (BBMN68_408).
Step 7: Sedoheptulose 7-phosphate + D-Glyceraldehyde 3-phosphate <=> D-Erythrose 4-phosphate + D-Fructose 6-phosphate (R08575, EC 2.2.1.2). Catalysed by transaldolase: mipB (BBMN68_407).
Step 8: D-Erythrose 4-phosphate + D-Xylulose 5-phosphate <=> D-Fructose 6-phosphate + D-Glyceraldehyde 3-phosphate. D-Fructose 6-phosphate + D-Glyceraldehyde 3-phosphate <=> D-Erythrose 4-phosphate + D-Xylulose 5-phosphate (R01067, EC 2.2.1.1). Catalysed by transketolase: tktA.
Step 9: D-Fructose 6-phosphate <=> alpha-D-Glucose 6-phosphate. alpha-D-Glucose 6-phosphate <=> D-Fructose 6-phosphate (R13199, EC 5.3.1.9). Catalysed by glucose-6-phosphate isomerase: pgi (BBMN68_1041).
Step 10: alpha-D-Glucose 6-phosphate <=> beta-D-Glucose 6-phosphate (R02739, EC 5.3.1.9). Catalysed by glucose-6-phosphate isomerase: pgi.

## Further reactions
D-Fructose 1,6-bisphosphate <=> D-Glyceraldehyde 3-phosphate. D-Fructose 1,6-bisphosphate <=> Glycerone phosphate + D-Glyceraldehyde 3-phosphate (R01068, EC 4.1.2.13). Catalysed by fructose-bisphosphate aldolase, class II: fba (BBMN68_1277).
D-Ribose 5-phosphate <=> 5-Phospho-alpha-D-ribose 1-diphosphate. ATP + D-Ribose 5-phosphate <=> AMP + 5-Phospho-alpha-D-ribose 1-diphosphate (R01049, EC 2.7.6.1). Catalysed by ribose-phosphate pyrophosphokinase: prsA2 (BBMN68_1158), prsA1 (BBMN68_724).
D-Xylulose 5-phosphate => D-Glyceraldehyde 3-phosphate. D-Xylulose 5-phosphate + Orthophosphate <=> Acetyl phosphate + D-Glyceraldehyde 3-phosphate + H2O (R01621, EC 4.1.2.9). Catalysed by xylulose-5-phosphate/fructose-6-phosphate phosphoketolase: xfp (BBMN68_708).
alpha-D-Glucose 6-phosphate <=> beta-D-Fructose 6-phosphate (R02740, EC 5.3.1.9). Catalysed by glucose-6-phosphate isomerase: pgi.
D-Gluconic acid => 6-Phospho-D-gluconate. ATP + D-Gluconic acid <=> ADP + 6-Phospho-D-gluconate (R01737, EC 2.7.1.12). Catalysed by gluconokinase: gntK2 (BBMN68_1351).
D-Ribose <=> D-Ribose 5-phosphate. ATP + D-Ribose <=> ADP + D-Ribose 5-phosphate (R01051, EC 2.7.1.15). Catalysed by ribokinase: BBMN68_1799, BBMN68_1809, rbsK1 (BBMN68_322).
alpha-D-Ribose 1-phosphate <=> D-Ribose 5-phosphate (R01057, EC 5.4.2.2). Catalysed by phosphoglucomutase: pgm (BBMN68_1663).
Deoxyribose <=> 2-Deoxy-D-ribose 5-phosphate. 2-Deoxy-D-ribose 5-phosphate + ADP <=> Deoxyribose + ATP (R02750, EC 2.7.1.15). Catalysed by ribokinase: BBMN68_1799, BBMN68_1809, rbsK1.

## Modules complete in this genome
Pentose phosphate pathway (Pentose phosphate cycle) (M00004)
PRPP biosynthesis, ribose-5P => PRPP (M00005)
Pentose phosphate pathway, oxidative phase, glucose-6P => ribulose-5P (M00006)
Pentose phosphate pathway, non-oxidative phase, fructose-6P => ribose-5P (M00007)
